A KEGG organism pathway
Organism: Pseudoalteromonas sp. LC2018020214 (Prokaryotes > Bacteria > other Gammaproteobacteria > Pseudoalteromonas)
Genes are placed on KEGG's reference pathway by orthology. The organism may not use every step.

## Reaction sequence 1
(1) D-Erythrose 4-phosphate <=> 4-Phospho-D-erythronate. D-Erythrose 4-phosphate + NAD+ + H2O <=> 4-Phospho-D-erythronate + NADH + H+ (R01825, EC 1.2.1.72). Catalysed by D-erythrose 4-phosphate dehydrogenase: epd (JG479_12980).
(2) 4-Phospho-D-erythronate <=> 2-Oxo-3-hydroxy-4-phosphobutanoate. 4-Phospho-D-erythronate + NAD+ <=> 2-Oxo-3-hydroxy-4-phosphobutanoate + NADH + H+ (R04210, EC 1.1.1.290). Catalysed by erythronate-4-phosphate dehydrogenase: JG479_04970.
(3) 2-Oxo-3-hydroxy-4-phosphobutanoate <=> O-Phospho-4-hydroxy-L-threonine. O-Phospho-4-hydroxy-L-threonine + 2-Oxoglutarate <=> 2-Oxo-3-hydroxy-4-phosphobutanoate + L-Glutamate (R05085, EC 2.6.1.52). Catalysed by phosphoserine aminotransferase: serC (JG479_07440).
(4) O-Phospho-4-hydroxy-L-threonine => 2-Amino-3-oxo-4-phosphonooxybutyrate. O-Phospho-4-hydroxy-L-threonine + NAD+ <=> 2-Amino-3-oxo-4-phosphonooxybutyrate + NADH + H+ (R05681, EC 1.1.1.262). Catalysed by 4-hydroxythreonine-4-phosphate dehydrogenase: pdxA (JG479_02600).
(5) 2-Amino-3-oxo-4-phosphonooxybutyrate => 3-Amino-2-oxopropyl phosphate. 2-Amino-3-oxo-4-phosphonooxybutyrate <=> 3-Amino-2-oxopropyl phosphate + CO2 (R07406, EC 1.1.1.262). Catalysed by 4-hydroxythreonine-4-phosphate dehydrogenase: pdxA.
(6) 3-Amino-2-oxopropyl phosphate => Pyridoxine phosphate. 3-Amino-2-oxopropyl phosphate + 1-Deoxy-D-xylulose 5-phosphate <=> Pyridoxine phosphate + Orthophosphate + 2 H2O (R05838, EC 2.6.99.2). Catalysed by pyridoxine 5-phosphate synthase: pdxJ (JG479_04230).
(7) Pyridoxine phosphate => Pyridoxal phosphate. Pyridoxine phosphate + Oxygen <=> Hydrogen peroxide + Pyridoxal phosphate (R00278, EC 1.4.3.5). Catalysed by pyridoxamine 5'-phosphate oxidase: pdxH (JG479_03930).

## Further reactions
O-Phospho-4-hydroxy-L-threonine => 4-Hydroxy-L-threonine. O-Phospho-4-hydroxy-L-threonine + H2O <=> 4-Hydroxy-L-threonine + Orthophosphate (R05086, EC 4.2.3.1). Catalysed by threonine synthase: thrC (JG479_12865).
Pyridoxine <=> Pyridoxal. Pyridoxine + Oxygen <=> Pyridoxal + Hydrogen peroxide (R01711, EC 1.4.3.5). Catalysed by pyridoxamine 5'-phosphate oxidase: pdxH.
Pyridoxamine phosphate => Pyridoxal phosphate. Pyridoxamine phosphate + H2O + Oxygen <=> Pyridoxal phosphate + Ammonia + Hydrogen peroxide (R00277, EC 1.4.3.5). Catalysed by pyridoxamine 5'-phosphate oxidase: pdxH.
Pyridoxamine <=> Pyridoxal. Pyridoxamine + H2O + Oxygen <=> Pyridoxal + Ammonia + Hydrogen peroxide (R01710, EC 1.4.3.5). Catalysed by pyridoxamine 5'-phosphate oxidase: pdxH.

Name of this pathway: Vitamin B6 metabolism - Pseudoalteromonas sp. LC2018020214
KEGG pathway pslc00750
Class: Metabolism > Metabolism of cofactors and vitamins

## Modules complete in this genome
Pyridoxal phosphate biosynthesis, erythrose-4P => pyridoxal-P (M00124)
